Transport, Inner Membrane in an organism or community that the file does not name (part 3 of 3)
Subsystem of P2_C4 (Mvgnu/glyclact), a genome-scale metabolic model of an organism or community that the file does not name. It holds 358 reactions and 333 genes.
The model file names no subsystems; reactions are grouped by the subsystem or pathway that their identifiers have in BiGG, VMH, KEGG or MetaCyc, so a group may be only a fragment of its pathway.

- ATP [cytosol] + H2O [cytosol] + Phosphatidylglycerophosphate (dihexadec-9-enoyl, n-C16:1) [cytosol] → ADP [cytosol] + H+ [cytosol] + Phosphatidylglycerophosphate (dihexadec-9-enoyl, n-C16:1) [periplasm] + Phosphate [cytosol]. Phosphatidylglycerophosphate transport via ABC system (n-C16:1, periplasm), encoded by FAMNLECB_00126 or FAMNLECB_00668.
- ATP [cytosol] + H2O [cytosol] + Phosphatidylglycerophosphate (dioctadecanoyl, n-C18:0) [cytosol] → ADP [cytosol] + H+ [cytosol] + Phosphatidylglycerophosphate (dioctadecanoyl, n-C18:0) [periplasm] + Phosphate [cytosol]. Phosphatidylglycerophosphate transport via ABC system (n-C18:0, periplasm), encoded by FAMNLECB_00126 or FAMNLECB_00668.
- ATP [cytosol] + H2O [cytosol] + Phosphatidylglycerophosphate (dioctadec-11-enoyl, n-C18:1) [cytosol] → ADP [cytosol] + H+ [cytosol] + Phosphatidylglycerophosphate (dioctadec-11-enoyl, n-C18:1) [periplasm] + Phosphate [cytosol]. Phosphatidylglycerophosphate transport via ABC system (n-C18:1, periplasm), encoded by FAMNLECB_00126 or FAMNLECB_00668.
- ATP [cytosol] + H2O [cytosol] + Protoheme [periplasm] → ADP [cytosol] + H+ [cytosol] + Protoheme [cytosol] + Phosphate [cytosol]. Protoheme transport via ABC system  periplasm to cytosol, encoded by FAMNLECB_01028 and FAMNLECB_01029 and FAMNLECB_01030.
- Sodium [periplasm] + (R)-Pantothenate [periplasm] → Sodium [cytosol] + (R)-Pantothenate [cytosol]. Pantothenate sodium symporter (periplasm), encoded by FAMNLECB_03942.
- Sodium [periplasm] + Propionate (n-C3:0) [periplasm] → Sodium [cytosol] + Propionate (n-C3:0) [cytosol]. Na+/Propionate symporter (periplasm), encoded by FAMNLECB_00008.
- ATP [cytosol] + H2O [cytosol] + L-Prolinylglycine [periplasm] → ADP [cytosol] + H+ [cytosol] + Phosphate [cytosol] + L-Prolinylglycine [cytosol]. L-Prolinylglycine (Pro-Gly) transport via ABC system (periplasm), encoded by (FAMNLECB_00801 and FAMNLECB_00802 and FAMNLECB_00804 and FAMNLECB_00805) or (FAMNLECB_03349 and FAMNLECB_03351 and FAMNLECB_03352 and FAMNLECB_03353) or (FAMNLECB_00672 and FAMNLECB_00801 and FAMNLECB_00802 and FAMNLECB_00804 and FAMNLECB_00805) or (FAMNLECB_03349 and FAMNLECB_03350 and FAMNLECB_03351 and FAMNLECB_03352 and FAMNLECB_03353).
- ATP [cytosol] + H2O [cytosol] + L-Proline [periplasm] → ADP [cytosol] + H+ [cytosol] + Phosphate [cytosol] + L-Proline [cytosol]. L-proline transport via ABC system (periplasm), encoded by (FAMNLECB_04097 and FAMNLECB_04098) or (FAMNLECB_01188 and FAMNLECB_01189 and FAMNLECB_01190) or (FAMNLECB_01188 and FAMNLECB_01190 and FAMNLECB_01191) or (FAMNLECB_04096 and FAMNLECB_04097 and FAMNLECB_04098) or (FAMNLECB_03928 and FAMNLECB_03929 and FAMNLECB_03930 and FAMNLECB_03931).
- H+ [periplasm] + L-Proline [periplasm] → H+ [cytosol] + L-Proline [cytosol]. L-proline reversible transport via proton symport (periplasm), encoded by FAMNLECB_00720 or FAMNLECB_01805 or FAMNLECB_04220.
- Sodium [periplasm] + L-Proline [periplasm] → Sodium [cytosol] + L-Proline [cytosol]. Na+/Proline-L symporter (periplasm), encoded by FAMNLECB_00008.
- ATP [cytosol] + H2O [cytosol] + Putrescine [periplasm] → ADP [cytosol] + H+ [cytosol] + Phosphate [cytosol] + Putrescine [cytosol]. Putrescine transport via ABC system (periplasm) (EC 3.6.3.31), encoded by FAMNLECB_02235 or (FAMNLECB_00202 and FAMNLECB_00204) or (FAMNLECB_01514 and FAMNLECB_01515) or (FAMNLECB_01512 and FAMNLECB_01514 and FAMNLECB_01515) or (FAMNLECB_00202 and FAMNLECB_00203 and FAMNLECB_00204 and FAMNLECB_00205) or (FAMNLECB_00915 and FAMNLECB_00916 and FAMNLECB_00917 and FAMNLECB_00918) or (FAMNLECB_01512 and FAMNLECB_01513 and FAMNLECB_01514 and FAMNLECB_01515).
- Ornithine [cytosol] + Putrescine [periplasm] ⇌ Ornithine [periplasm] + Putrescine [cytosol]. Putrescine/ornithine antiporter (periplasm), encoded by FAMNLECB_00368.
- L-Arginine [periplasm] + Ornithine [cytosol] ⇌ L-Arginine [cytosol] + Ornithine [periplasm]. Arginine/ornithine antiporter (periplasm), encoded by FAMNLECB_01150.
- L-Arginine [cytosol] + H+ [periplasm] → L-Arginine [periplasm] + H+ [cytosol]. L-arginine transport out via proton antiport (cytoplasm to periplasm), encoded by FAMNLECB_02190.
- L-Arginine [periplasm] + ATP [cytosol] + H2O [cytosol] → ADP [cytosol] + L-Arginine [cytosol] + H+ [cytosol] + Phosphate [cytosol]. L-arginine transport via ABC system (periplasm) (EC 3.6.3.21), encoded by FAMNLECB_00193 or FAMNLECB_01488 or (FAMNLECB_00041 and FAMNLECB_00042) or (FAMNLECB_00043 and FAMNLECB_01334) or (FAMNLECB_02872 and FAMNLECB_02874 and FAMNLECB_02875 and FAMNLECB_02876) or (FAMNLECB_03928 and FAMNLECB_03929 and FAMNLECB_03930 and FAMNLECB_03931) or (FAMNLECB_00193 and FAMNLECB_00194 and FAMNLECB_00195 and FAMNLECB_00196 and FAMNLECB_00197).
- ATP [cytosol] + H2O [cytosol] + Ornithine [periplasm] → ADP [cytosol] + H+ [cytosol] + Ornithine [cytosol] + Phosphate [cytosol]. Ornithine transport via ABC system (periplasm) (EC 3.6.3.21), encoded by FAMNLECB_00041 or FAMNLECB_01488 or (FAMNLECB_00043 and FAMNLECB_01334) or (FAMNLECB_02872 and FAMNLECB_02874 and FAMNLECB_02875 and FAMNLECB_02876).
- H+ [periplasm] + Putrescine [periplasm] → H+ [cytosol] + Putrescine [cytosol]. Putrescine transport in via proton symport, encoded by FAMNLECB_00368 or FAMNLECB_02790.
- Pyridoxamine [periplasm] → Pyridoxamine [cytosol]. Pyridoxamine import, no gene assigned.
- Pyridoxine [periplasm] → Pyridoxine [cytosol]. Pyridoxine import, no gene assigned.
- Pyridoxal [periplasm] → Pyridoxal [cytosol]. Pyridoxal import, no gene assigned.
- Sodium [periplasm] + Pyruvate [periplasm] → Sodium [cytosol] + Pyruvate [cytosol]. Pyruvate transport via sodium symport, no gene assigned.
- H+ [periplasm] + Quinate [periplasm] → H+ [cytosol] + Quinate [cytosol]. Quinateproton symport transport, encoded by FAMNLECB_01218.
- 3 Hydroxy 4Z decenic acid [periplasm] ⇌ 3 Hydroxy 4Z decenic acid [cytosol]. R 3 Hydroxy acid transport diffusion C101   periplasm, no gene assigned.
- ATP [cytosol] + H2O [cytosol] + D-Ribose [periplasm] → ADP [cytosol] + H+ [cytosol] + Phosphate [cytosol] + D-Ribose [cytosol]. D-ribose transport via ABC system (periplasm) (EC 3.6.3.17), encoded by FAMNLECB_00030 or FAMNLECB_00448 or (FAMNLECB_00315 and FAMNLECB_02373) or (FAMNLECB_00447 and FAMNLECB_04249) or (FAMNLECB_01601 and FAMNLECB_01602) or (FAMNLECB_01600 and FAMNLECB_01602 and FAMNLECB_01603) or (FAMNLECB_04243 and FAMNLECB_04244 and FAMNLECB_04245) or (FAMNLECB_01600 and FAMNLECB_01601 and FAMNLECB_01602 and FAMNLECB_01603) or (FAMNLECB_03118 and FAMNLECB_03119 and FAMNLECB_03120 and FAMNLECB_03121).
- H+ [periplasm] + L-Rhamnose [periplasm] → H+ [cytosol] + L-Rhamnose [cytosol]. L-rhamnose transport via proton symport (periplasm), encoded by FAMNLECB_04378.
- ATP [cytosol] + H2O [cytosol] + Salmochelin-S4 [cytosol] → ADP [cytosol] + H+ [cytosol] + Phosphate [cytosol] + Salmochelin-S4 [periplasm]. Salmochelin S4 transport via ABC system periplasm, encoded by FAMNLECB_01305.
- H+ [periplasm] + Shikimate [periplasm] → H+ [cytosol] + Shikimate [cytosol]. Shikimate transport in via proton symport (periplasm), encoded by FAMNLECB_01218 or FAMNLECB_02778.
- ATP [cytosol] + H2O [cytosol] + Sulfite [periplasm] → ADP [cytosol] + H+ [cytosol] + Phosphate [cytosol] + Sulfite [cytosol]. Sulfite transport via ABC system (periplasm), encoded by FAMNLECB_00973 or FAMNLECB_01199.
- Sodium [periplasm] + Sulfate [periplasm] → Sodium [cytosol] + Sulfate [cytosol]. Sulfate transport via sodium symport, encoded by FAMNLECB_02895.
- ATP [cytosol] + H2O [cytosol] + Sulfoacetate [periplasm] → ADP [cytosol] + H+ [cytosol] + Phosphate [cytosol] + Sulfoacetate [cytosol]. Sulfoacetate transport via ABC system (periplasm), encoded by FAMNLECB_00104 or FAMNLECB_01198 or FAMNLECB_01199 or (FAMNLECB_00104 and FAMNLECB_00106) or (FAMNLECB_00104 and FAMNLECB_00107) or (FAMNLECB_00104 and FAMNLECB_00106 and FAMNLECB_00107).
- 3 H+ [periplasm] + D-tartrate [periplasm] → 3 H+ [cytosol] + D-tartrate [cytosol]. D-tartrate transport via proton symport (3 H) (periplasm), encoded by FAMNLECB_02623.
- ATP [cytosol] + H2O [cytosol] + Taurine [periplasm] → ADP [cytosol] + H+ [cytosol] + Phosphate [cytosol] + Taurine [cytosol]. Taurine transport via ABC system (periplasm) (EC 3.6.3.36), encoded by FAMNLECB_01198 or FAMNLECB_01199 or (FAMNLECB_00752 and FAMNLECB_00753 and FAMNLECB_00754).
- Thiocyanate [periplasm] ⇌ Thiocyanate [cytosol]. Thiocyanate transport via diffusion  periplasm to periplasm, spontaneous (no gene).
- H+ [periplasm] + Thymidine [periplasm] → H+ [cytosol] + Thymidine [cytosol]. Thymidine transport in via proton symport (periplasm), encoded by FAMNLECB_00006 or FAMNLECB_02144 or FAMNLECB_02807.
- ATP [cytosol] + H2O [cytosol] + Thiamin [periplasm] → ADP [cytosol] + H+ [cytosol] + Phosphate [cytosol] + Thiamin [cytosol]. Thiamine transport via ABC system (periplasm), encoded by FAMNLECB_01849 and FAMNLECB_01850 and FAMNLECB_01851.
- 2 4 6 Trinitrotoluene [periplasm] → 2 4 6 Trinitrotoluene [cytosol]. Trinitrotoluene transport via diffusion  periplasm to cytosol  irreversible, no gene assigned.
- Toluene [periplasm] → Toluene [cytosol]. Toluene transport via diffusion, no gene assigned.
- H+ [periplasm] + Tetracycline [periplasm] → H+ [cytosol] + Tetracycline [cytosol]. Tetracycline transport, no gene assigned.
- H+ [periplasm] + Urate [periplasm] → H+ [cytosol] + Urate [cytosol]. Uric acid transporter, no gene assigned.
- H+ [periplasm] + Uracil [periplasm] → H+ [cytosol] + Uracil [cytosol]. Uracil transport in via proton symport (periplasm), encoded by FAMNLECB_00018 or FAMNLECB_03676.
- Urea [periplasm] ⇌ Urea [cytosol]. Urea transport via facilitate diffusion (periplasm), encoded by FAMNLECB_04397.
- H+ [periplasm] + Uridine [periplasm] → H+ [cytosol] + Uridine [cytosol]. Uridine transport in via proton symport (periplasm), encoded by FAMNLECB_02144 or FAMNLECB_02807.
- H+ [periplasm] + Xanthine [periplasm] → H+ [cytosol] + Xanthine [cytosol]. Xanthine transport in via proton symport (periplasm), encoded by FAMNLECB_03240.
- H+ [periplasm] + Xanthosine [periplasm] → H+ [cytosol] + Xanthosine [cytosol]. Xanthosine transport via proton symport (periplasm), encoded by FAMNLECB_03728.
- ATP [cytosol] + H2O [cytosol] + D-Xylose [periplasm] → ADP [cytosol] + H+ [cytosol] + Phosphate [cytosol] + D-Xylose [cytosol]. D-xylose transport via ABC system (periplasm), encoded by FAMNLECB_03322 or (FAMNLECB_03320 and FAMNLECB_03321 and FAMNLECB_03322).
- H+ [periplasm] + Potassium [periplasm] + Zinc [cytosol] → H+ [cytosol] + Potassium [cytosol] + Zinc [periplasm]. Zinc transport out via antiport (periplasm), encoded by FAMNLECB_01264.
- 4-Hydroxybenzoate [cytosol] + H+ [periplasm] → 4-Hydroxybenzoate [periplasm] + H+ [cytosol]. 4-hydroxybenzoate transport out via antiporter, encoded by FAMNLECB_03961 and FAMNLECB_03962.
- 4-Hydroxybenzoate [periplasm] + H+ [periplasm] → 4-Hydroxybenzoate [cytosol] + H+ [cytosol]. UHBZ1t LPAREN pp RPAREN, encoded by FAMNLECB_03286.
- ATP [cytosol] + H2O [cytosol] + (2R,4S)-2-methyl-2,3,3,4-tetrahydroxytetrahydrofuran [periplasm] → ADP [cytosol] + H+ [cytosol] + (2R,4S)-2-methyl-2,3,3,4-tetrahydroxytetrahydrofuran [cytosol] + Phosphate [cytosol]. Autoinducer-2 ABC transporter, encoded by FAMNLECB_02013 and FAMNLECB_02014 and FAMNLECB_02015 and FAMNLECB_02016.
- (2R,4S)-2-methyl-2,3,3,4-tetrahydroxytetrahydrofuran [cytosol] → (2R,4S)-2-methyl-2,3,3,4-tetrahydroxytetrahydrofuran [periplasm]. Quorum signal AI-2 exporter, encoded by FAMNLECB_01174.
- L-Alanine [periplasm] + ATP [cytosol] + H2O [cytosol] → ADP [cytosol] + L-Alanine [cytosol] + H+ [cytosol] + Phosphate [cytosol]. L-alanine transport via ABC system (periplasm), encoded by (FAMNLECB_03457 and FAMNLECB_03458 and FAMNLECB_03459 and FAMNLECB_03463) or (FAMNLECB_03457 and FAMNLECB_03458 and FAMNLECB_03459 and FAMNLECB_03460 and FAMNLECB_03463).
- L-Alanine [cytosol] → L-Alanine [periplasm]. L-alanine export via facilited diffusion, encoded by FAMNLECB_04105.
- L-Alanine [periplasm] + H+ [periplasm] → L-Alanine [cytosol] + H+ [cytosol]. L-alanine transport in via proton symport (periplasm), encoded by FAMNLECB_01575 or FAMNLECB_04477.
- L-Alanine [periplasm] + Sodium [periplasm] → L-Alanine [cytosol] + Sodium [cytosol]. L-alanine transport in via sodium symport (periplasm), encoded by FAMNLECB_01802.
- L-Arabinose [periplasm] + ATP [cytosol] + H2O [cytosol] → ADP [cytosol] + L-Arabinose [cytosol] + H+ [cytosol] + Phosphate [cytosol]. L-arabinose transport via ABC system (periplasm) (EC 3.6.3.17), encoded by (FAMNLECB_02618 and FAMNLECB_02619 and FAMNLECB_02620) or (FAMNLECB_02618 and FAMNLECB_02620 and FAMNLECB_03656).
- L-Arabinose [cytosol] + H+ [periplasm] → L-Arabinose [periplasm] + H+ [cytosol]. L-arabinose transport via proton antiport (periplasm), encoded by FAMNLECB_01101 or FAMNLECB_01366 or FAMNLECB_03202.
- L-Arabinose [periplasm] + H+ [periplasm] → L-Arabinose [cytosol] + H+ [cytosol]. L-arabinose transport via proton symport (periplasm), encoded by FAMNLECB_02252.
- 1,5-Diaminopentane [cytosol] + H+ [periplasm] + L-Lysine [periplasm] → 1,5-Diaminopentane [periplasm] + H+ [cytosol] + L-Lysine [cytosol]. Lysine/Cadaverine antiporter (periplasm), no gene assigned.
- H+ [periplasm] + L-Lysine [cytosol] → H+ [cytosol] + L-Lysine [periplasm]. L-lysine transport out via proton antiport (cytoplasm to periplasm), encoded by FAMNLECB_00164 or FAMNLECB_00767 or FAMNLECB_02190.
- ATP [cytosol] + H2O [cytosol] + L-Lysine [periplasm] → ADP [cytosol] + H+ [cytosol] + L-Lysine [cytosol] + Phosphate [cytosol]. L-lysine transport via ABC system (periplasm) (EC 3.6.3.21), encoded by FAMNLECB_00041 or FAMNLECB_01080 or FAMNLECB_01488 or (FAMNLECB_00041 and FAMNLECB_00042) or (FAMNLECB_00043 and FAMNLECB_01334) or (FAMNLECB_02872 and FAMNLECB_02874 and FAMNLECB_02875 and FAMNLECB_02876).
- H+ [periplasm] + L-Lysine [periplasm] → H+ [cytosol] + L-Lysine [cytosol]. L-lysine transport in via proton symport (periplasm), encoded by FAMNLECB_02988.
- ATP [cytosol] + Choline [periplasm] + H2O [cytosol] → ADP [cytosol] + Choline [cytosol] + H+ [cytosol] + Phosphate [cytosol]. Choline transport via ABC system (periplasm), encoded by (FAMNLECB_01188 and FAMNLECB_01189 and FAMNLECB_01190) or (FAMNLECB_01188 and FAMNLECB_01190 and FAMNLECB_01191) or (FAMNLECB_03018 and FAMNLECB_03019 and FAMNLECB_03020) or (FAMNLECB_03017 and FAMNLECB_03018 and FAMNLECB_03019 and FAMNLECB_03020).
- Choline [cytosol] + H+ [periplasm] → Choline [periplasm] + H+ [cytosol]. Choline transport via proton antiport (periplasm), encoded by FAMNLECB_04524.
- Choline [periplasm] + H+ [periplasm] → Choline [cytosol] + H+ [cytosol]. Choline transport via proton symport (periplasm), encoded by FAMNLECB_00471.
- ATP [cytosol] + D-Carnitine [periplasm] + H2O [cytosol] → ADP [cytosol] + D-Carnitine [cytosol] + H+ [cytosol] + Phosphate [cytosol]. D-carnitine transport via ABC system (periplasm), encoded by (FAMNLECB_04097 and FAMNLECB_04098) or (FAMNLECB_04096 and FAMNLECB_04097 and FAMNLECB_04098).
- D-Carnitine [cytosol] + L-Carnitine [periplasm] → D-Carnitine [periplasm] + L-Carnitine [cytosol]. L-carnitine/D-carnitine antiporter (periplasm), no gene assigned.
- D-Carnitine [periplasm] + H+ [periplasm] → D-Carnitine [cytosol] + H+ [cytosol]. D-carnitine outward transport (H+ antiport), encoded by FAMNLECB_01805 or FAMNLECB_04220.
- ATP [cytosol] + L-Cysteine [cytosol] + H2O [cytosol] → ADP [cytosol] + L-Cysteine [periplasm] + H+ [cytosol] + Phosphate [cytosol]. L-cysteine export via ABC system (cytoplasm to periplasm) (EC 3.6.3.21), encoded by FAMNLECB_00150 and FAMNLECB_00151.
- ATP [cytosol] + L-Cysteine [periplasm] + H2O [cytosol] → ADP [cytosol] + L-Cysteine [cytosol] + H+ [cytosol] + Phosphate [cytosol]. L-cysteine uptake via ABC system (periplasm) (EC 3.6.3.21), encoded by (FAMNLECB_00042 and FAMNLECB_01081 and FAMNLECB_01488) or (FAMNLECB_02650 and FAMNLECB_02651 and FAMNLECB_02653).
- L-Cysteine [cytosol] → L-Cysteine [periplasm]. L-cysteine export via facilitated transport, encoded by FAMNLECB_01343 or FAMNLECB_01361 or FAMNLECB_02690.
- D Arabinose [periplasm] + ATP [cytosol] + H2O [cytosol] → ADP [cytosol] + D Arabinose [cytosol] + H+ [cytosol] + Phosphate [cytosol]. D-arabinose transport via ABC system (periplasm), encoded by FAMNLECB_02618 and FAMNLECB_02619 and FAMNLECB_02620.
- D Arabinose [cytosol] + H+ [periplasm] → D Arabinose [periplasm] + H+ [cytosol]. D-arabinose transport via proton antiport (periplasm), encoded by FAMNLECB_01366 or FAMNLECB_03202.
- D Arabinose [periplasm] + H+ [periplasm] → D Arabinose [cytosol] + H+ [cytosol]. D-arabinose transport via proton symport (periplasm), encoded by FAMNLECB_02252.
- Fe2+ [periplasm] + GTP [cytosol] + H2O [cytosol] → Fe2+ [cytosol] + GDP [cytosol] + H+ [cytosol] + Phosphate [cytosol]. Iron (II) transport via ABC system (GTP) (periplasm), encoded by FAMNLECB_03626.
- Fe2+ [cytosol] + H+ [periplasm] + Potassium [periplasm] → Fe2+ [periplasm] + H+ [cytosol] + Potassium [cytosol]. Iron(II) transport out via antiport (periplasm), encoded by FAMNLECB_01264.
- Formate [periplasm] + H+ [periplasm] → Formate [cytosol] + H+ [cytosol]. Formate transport via proton symport (uptake only, periplasm), encoded by FAMNLECB_00135.
- Formate [cytosol] → Formate [periplasm]. Formate transport via diffusion (cytoplasm to periplasm), encoded by FAMNLECB_00135.
- Formate [cytosol] + Oxalate [periplasm] ⇌ Formate [periplasm] + Oxalate [cytosol]. Oxalate:Formate antiporter (periplasm), encoded by FAMNLECB_03346.
- ATP [cytosol] + Glycine betaine [periplasm] + H2O [cytosol] → ADP [cytosol] + Glycine betaine [cytosol] + H+ [cytosol] + Phosphate [cytosol]. Glycine betaine transport via ABC system (periplasm), encoded by (FAMNLECB_01188 and FAMNLECB_01189 and FAMNLECB_01190) or (FAMNLECB_01188 and FAMNLECB_01190 and FAMNLECB_01191) or (FAMNLECB_03018 and FAMNLECB_03019 and FAMNLECB_03020) or (FAMNLECB_04096 and FAMNLECB_04097 and FAMNLECB_04098) or (FAMNLECB_03017 and FAMNLECB_03018 and FAMNLECB_03019 and FAMNLECB_03020).
- Glycine betaine [cytosol] + H+ [periplasm] → Glycine betaine [periplasm] + H+ [cytosol]. Glycine betaine transport via proton antiport (periplasm), encoded by FAMNLECB_04524.
- Glycine betaine [periplasm] + H+ [periplasm] → Glycine betaine [cytosol] + H+ [cytosol]. Glycine betaine transport via proton symport (periplasm), encoded by FAMNLECB_04220.
- Glycine [periplasm] + H+ [periplasm] → Glycine [cytosol] + H+ [cytosol]. Glycine transport in via proton symport (periplasm), encoded by FAMNLECB_01575 or FAMNLECB_04477.
- Glycine [cytosol] ⇌ Glycine [periplasm]. Glycine transport via facillitated diffusion, encoded by FAMNLECB_04397.
- Glycine [periplasm] + Sodium [periplasm] → Glycine [cytosol] + Sodium [cytosol]. Glycine transport in via sodium symport (periplasm), encoded by FAMNLECB_01802.
- Guanosine [periplasm] + H+ [periplasm] → Guanosine [cytosol] + H+ [cytosol]. Guanosine transport in via proton symport (periplasm), encoded by FAMNLECB_02144.
- Guanosine [cytosol] + H+ [periplasm] → Guanosine [periplasm] + H+ [cytosol]. Guanosine transport out via proton antiport (periplasm), encoded by FAMNLECB_03206.
- ATP [cytosol] + Reduced glutathione [cytosol] + H2O [cytosol] → ADP [cytosol] + Reduced glutathione [periplasm] + H+ [cytosol] + Phosphate [cytosol]. Glutathione export via ABC system (cytoplasm to periplasm), encoded by FAMNLECB_00667 or (FAMNLECB_00150 and FAMNLECB_00151).
- ATP [cytosol] + Reduced glutathione [periplasm] + H2O [cytosol] → ADP [cytosol] + Reduced glutathione [cytosol] + H+ [cytosol] + Phosphate [cytosol]. Reduced glutathione via ABC system (periplasm), encoded by FAMNLECB_00229 and FAMNLECB_00230 and FAMNLECB_00231 and FAMNLECB_00232.
- ATP [cytosol] + H2O [cytosol] + L-Isoleucine [periplasm] → ADP [cytosol] + H+ [cytosol] + L-Isoleucine [cytosol] + Phosphate [cytosol]. L-isoleucine transport via ABC system (periplasm), encoded by FAMNLECB_00295 or (FAMNLECB_03457 and FAMNLECB_03460) or (FAMNLECB_03457 and FAMNLECB_03458 and FAMNLECB_03459 and FAMNLECB_03463) or (FAMNLECB_03928 and FAMNLECB_03929 and FAMNLECB_03930 and FAMNLECB_03931) or (FAMNLECB_02632 and FAMNLECB_02633 and FAMNLECB_02634 and FAMNLECB_02635 and FAMNLECB_02636) or (FAMNLECB_03457 and FAMNLECB_03458 and FAMNLECB_03459 and FAMNLECB_03460 and FAMNLECB_03463).
- H+ [periplasm] + L-Isoleucine [cytosol] → H+ [cytosol] + L-Isoleucine [periplasm]. L-isoleucine transport out via proton antiport (periplasm), encoded by FAMNLECB_04514.
- H+ [periplasm] + L-Isoleucine [periplasm] → H+ [cytosol] + L-Isoleucine [cytosol]. L-isoleucine reversible transport via proton symport (periplasm), encoded by FAMNLECB_00721.
- H+ [periplasm] + Inosine [periplasm] → H+ [cytosol] + Inosine [cytosol]. Inosine transport in via proton symport (periplasm), encoded by FAMNLECB_02144 or FAMNLECB_02807 or FAMNLECB_03728.
- H+ [periplasm] + Inosine [cytosol] → H+ [cytosol] + Inosine [periplasm]. Inosine transport out via proton antiport (perisplasm), encoded by FAMNLECB_03206.
- H+ [periplasm] + Lactose [cytosol] → H+ [cytosol] + Lactose [periplasm]. Lactose transport via proton aniport (periplasm), encoded by FAMNLECB_01101 or FAMNLECB_01366 or FAMNLECB_01856 or FAMNLECB_02981 or FAMNLECB_03202.
- H+ [periplasm] + Lactose [periplasm] → H+ [cytosol] + Lactose [cytosol]. Lactose transport via proton symport (periplasm), encoded by FAMNLECB_04371.
- ATP [cytosol] + H2O [cytosol] + L-Leucine [periplasm] → ADP [cytosol] + H+ [cytosol] + L-Leucine [cytosol] + Phosphate [cytosol]. L-leucine transport via ABC system (periplasm), encoded by FAMNLECB_00295 or (FAMNLECB_03457 and FAMNLECB_03460) or (FAMNLECB_03457 and FAMNLECB_03458 and FAMNLECB_03459 and FAMNLECB_03461) or (FAMNLECB_03457 and FAMNLECB_03458 and FAMNLECB_03459 and FAMNLECB_03463) or (FAMNLECB_03928 and FAMNLECB_03929 and FAMNLECB_03930 and FAMNLECB_03931) or (FAMNLECB_02632 and FAMNLECB_02633 and FAMNLECB_02634 and FAMNLECB_02635 and FAMNLECB_02636) or (FAMNLECB_03457 and FAMNLECB_03458 and FAMNLECB_03459 and FAMNLECB_03460 and FAMNLECB_03461) or (FAMNLECB_03457 and FAMNLECB_03458 and FAMNLECB_03459 and FAMNLECB_03460 and FAMNLECB_03463).
- H+ [periplasm] + L-Leucine [cytosol] → H+ [cytosol] + L-Leucine [periplasm]. L-leucine transport out via proton antiport (periplasm), encoded by FAMNLECB_03736 or FAMNLECB_04514.
- H+ [periplasm] + L-Leucine [periplasm] → H+ [cytosol] + L-Leucine [cytosol]. L-leucine reversible transport via proton symport (periplasm), encoded by FAMNLECB_00721.
- H+ [periplasm] + Melibiose [periplasm] → H+ [cytosol] + Melibiose [cytosol]. Melibiose transport in via symport (periplasm), encoded by FAMNLECB_01686 or FAMNLECB_04371.
- H+ [periplasm] + Melibiose [cytosol] → H+ [cytosol] + Melibiose [periplasm]. Melibiose transport in via antiport (periplasm), encoded by FAMNLECB_01101 or FAMNLECB_01366 or FAMNLECB_03202.
- ATP [cytosol] + H2O [cytosol] + L-Methionine [periplasm] → ADP [cytosol] + H+ [cytosol] + L-Methionine [cytosol] + Phosphate [cytosol]. L-methionine transport via ABC system (periplasm), encoded by FAMNLECB_03467 or (FAMNLECB_01978 and FAMNLECB_01980) or (FAMNLECB_01978 and FAMNLECB_01979 and FAMNLECB_01980) or (FAMNLECB_03928 and FAMNLECB_03929 and FAMNLECB_03930 and FAMNLECB_03931).
- H+ [periplasm] + L-Methionine [cytosol] → H+ [cytosol] + L-Methionine [periplasm]. L-methionine tranport out via proton antiport (periplasm), encoded by FAMNLECB_03736 or FAMNLECB_04514.
- Manganese [cytosol] → Manganese [periplasm]. Manganese transport in via permease (no H+), encoded by FAMNLECB_02533.
- H+ [periplasm] + Manganese [periplasm] → H+ [cytosol] + Manganese [cytosol]. Manganese (Mn+2) transport in via proton symport (periplasm), encoded by FAMNLECB_02388 or FAMNLECB_02808.
- H+ [periplasm] + L-Phenylalanine [periplasm] → H+ [cytosol] + L-Phenylalanine [cytosol]. L-phenylalanine reversible transport via proton symport (periplasm), encoded by FAMNLECB_00582 or FAMNLECB_01471 or FAMNLECB_01899 or FAMNLECB_03480.
- L-Phenylalanine [cytosol] → L-Phenylalanine [periplasm]. L-phenylalanine transport out (periplasm), encoded by FAMNLECB_01471.
- H+ [periplasm] + L-Serine [periplasm] → H+ [cytosol] + L-Serine [cytosol]. L-serine reversible transport via proton symport (periplasm), encoded by FAMNLECB_01984 or FAMNLECB_02244 or FAMNLECB_02304.
- L-Serine [cytosol] → L-Serine [periplasm]. L-serine export via facilitated transport, encoded by FAMNLECB_01361.
- Sodium [periplasm] + L-Serine [periplasm] → Sodium [cytosol] + L-Serine [cytosol]. L-serine via sodium symport (periplasm), encoded by FAMNLECB_02005.
- ATP [cytosol] + H2O [cytosol] + Spermidine [periplasm] → ADP [cytosol] + H+ [cytosol] + Phosphate [cytosol] + Spermidine [cytosol]. Spermidine transport via ABC system (periplasm) (EC 3.6.3.31), encoded by FAMNLECB_02235 or (FAMNLECB_01514 and FAMNLECB_01515) or (FAMNLECB_01512 and FAMNLECB_01514 and FAMNLECB_01515) or (FAMNLECB_00915 and FAMNLECB_00916 and FAMNLECB_00917 and FAMNLECB_00918) or (FAMNLECB_01512 and FAMNLECB_01513 and FAMNLECB_01514 and FAMNLECB_01515).
- H+ [periplasm] + Spermidine [cytosol] → H+ [cytosol] + Spermidine [periplasm]. Spermidine transport out via proton antiport (periplasm), encoded by FAMNLECB_01175 and FAMNLECB_01176.
- ATP [cytosol] + H2O [cytosol] + L-Threonine [periplasm] → ADP [cytosol] + H+ [cytosol] + Phosphate [cytosol] + L-Threonine [cytosol]. L-threonine transport via ABC system (periplasm), encoded by (FAMNLECB_03457 and FAMNLECB_03460) or (FAMNLECB_03457 and FAMNLECB_03458 and FAMNLECB_03459 and FAMNLECB_03463) or (FAMNLECB_03457 and FAMNLECB_03458 and FAMNLECB_03459 and FAMNLECB_03460 and FAMNLECB_03463).
- H+ [periplasm] + L-Threonine [cytosol] → H+ [cytosol] + L-Threonine [periplasm]. L-threonine efflux transport via proton antiport (periplasm), encoded by FAMNLECB_00258 or FAMNLECB_01709 or FAMNLECB_04454.
- H+ [periplasm] + L-Threonine [periplasm] → H+ [cytosol] + L-Threonine [cytosol]. L-threonine reversible transport via proton symport (periplasm), encoded by FAMNLECB_01984.
- Sodium [periplasm] + L-Threonine [periplasm] → Sodium [cytosol] + L-Threonine [cytosol]. L-threonine  via sodium symport (periplasm), encoded by FAMNLECB_02005.
- H+ [periplasm] + L-Tryptophan [periplasm] → H+ [cytosol] + L-Tryptophan [cytosol]. L-tryptophan reversible transport via proton symport (periplasm), encoded by FAMNLECB_01471 or FAMNLECB_01899 or FAMNLECB_03480 or FAMNLECB_04049.
- L-Tryptophan [cytosol] → L-Tryptophan [periplasm]. L-tryptophan transport out (periplasm), encoded by FAMNLECB_01471.
- H+ [periplasm] + L-Tyrosine [periplasm] → H+ [cytosol] + L-Tyrosine [cytosol]. L-tyrosine reversible transport via proton symport (periplasm), encoded by FAMNLECB_00582 or FAMNLECB_01471 or FAMNLECB_01899 or FAMNLECB_02630 or FAMNLECB_03480.
- L-Tyrosine [cytosol] → L-Tyrosine [periplasm]. L-tyrosine transport out (periplasm), encoded by FAMNLECB_01471.
- ATP [cytosol] + H2O [cytosol] + L-Valine [periplasm] → ADP [cytosol] + H+ [cytosol] + Phosphate [cytosol] + L-Valine [cytosol]. L-valine transport via ABC system (periplasm), encoded by FAMNLECB_00295 or (FAMNLECB_03457 and FAMNLECB_03460) or (FAMNLECB_03457 and FAMNLECB_03458 and FAMNLECB_03459 and FAMNLECB_03463) or (FAMNLECB_03928 and FAMNLECB_03929 and FAMNLECB_03930 and FAMNLECB_03931) or (FAMNLECB_02632 and FAMNLECB_02633 and FAMNLECB_02634 and FAMNLECB_02635 and FAMNLECB_02636) or (FAMNLECB_03457 and FAMNLECB_03458 and FAMNLECB_03459 and FAMNLECB_03460 and FAMNLECB_03463).
- H+ [periplasm] + L-Valine [cytosol] → H+ [cytosol] + L-Valine [periplasm]. L-valine transport out via proton antiport (periplasm), encoded by FAMNLECB_00547 or FAMNLECB_04514.
- H+ [periplasm] + L-Valine [periplasm] → H+ [cytosol] + L-Valine [cytosol]. L-valine reversible transport via proton symport (periplasm), encoded by FAMNLECB_00547 or FAMNLECB_00721.